KBase model GCF_000972865.1: Fatty Acid Degradation
Organism: Pseudoxanthomonas suwonensis
7 reactions and 9 genes.
The model file names no subsystems; reactions are grouped by the subsystem or pathway that their identifiers have in BiGG, VMH, KEGG or MetaCyc, so a group may be only a fragment of its pathway.

- NAD + (S)-3-Hydroxybutyryl-CoA ⇌ NADH + H+ + Acetoacetyl-CoA in the cytosol. (S)-3-Hydroxybutanoyl-CoA:NAD+ oxidoreductase (EC 1.1.1.211, 1.1.1.35), encoded by WQ53_RS01930 and WQ53_RS00300 and WQ53_RS14285.
- 2 Acetyl-CoA ⇌ CoA + Acetoacetyl-CoA in the cytosol. Acetyl-CoA:acetyl-CoA C-acetyltransferase (EC 2.3.1.9), encoded by (WQ53_RS15180 and WQ53_RS07350 and WQ53_RS00305) or (WQ53_RS15180 and WQ53_RS07350 and WQ53_RS00305).
- NADH + H+ + (2E)-Octenoyl-CoA → NAD + Octanoyl-CoA in the cytosol. acyl-CoA dehydrogenase (octanoyl-CoA), encoded by WQ53_RS04475.
- NADH + H+ + (2E)-Tetradecenoyl-CoA → NAD + Myristoyl-CoA in the cytosol. acyl-CoA dehydrogenase (tetradecanoyl-CoA), encoded by WQ53_RS04475.
- (S)-3-Hydroxybutyryl-CoA ⇌ (R)-3-Hydroxybutanoyl-CoA in the cytosol. (S)-3-Hydroxybutanoyl-CoA 3-epimerase (EC 5.1.2.3), encoded by WQ53_RS01930.
- (S)-3-Hydroxybutyryl-CoA ⇌ H2O + Crotonyl-CoA in the cytosol. (S)-3-Hydroxybutanoyl-CoA hydro-lyase (EC 4.2.1.-, 4.2.1.17, 4.2.1.55), encoded by WQ53_RS01930 and WQ53_RS00300 and WQ53_RS12945.
- Crotonyl-CoA + FADH2 → FAD + H+ + Butyryl-CoA in the cytosol. Butanoyl-CoA:oxygen 2-oxidoreductase (EC 1.3.3.6, 1.3.8.1, 1.3.99.-), encoded by WQ53_RS15190.